# Dioxin degradation - Burkholderia sp. HB1
KEGG pathway buq00621
Organism: Burkholderia sp. HB1 (Prokaryotes > Bacteria > Betaproteobacteria > Burkholderia)
Derived from the reference map by orthology, which does not show that the pathway is active here.
Class: Metabolism > Xenobiotics biodegradation and metabolism

Dioxins and dioxin-like compounds, including PCDDs, PCDFs and PCBs, are persistent organic pollutants (POPs) that are resistant to environmental degradation. However, POPs can be degraded by certain microorganisms with acquisition of a novel set of enzymes, such as biphenyl degradation by Paraburkholderia xenovorans LB400 involving four novel enzymes encoded in operon-like structures. DDT, another POP, and carbazol are also known to be degraded in similar pathways.

## Reactions
  2-Hydroxy-2,4-pentadienoate => 4-Hydroxy-2-oxopentanoate. 2-Hydroxy-2,4-pentadienoate + H2O <=> 4-Hydroxy-2-oxopentanoate (R02601, EC 4.2.1.80). Catalysed by 2-keto-4-pentenoate hydratase: AC233_10935; 2-oxopent-4-enoate/cis-2-oxohex-4-enoate hydratase: AC233_11195.
  4-Hydroxy-2-oxopentanoate => Pyruvate + Acetaldehyde. Acetaldehyde + Pyruvate <=> 4-Hydroxy-2-oxopentanoate (R00750, EC 4.1.3.39). Catalysed by 4-hydroxy-2-oxovalerate/4-hydroxy-2-oxohexanoate aldolase: AC233_11185.
  Acetaldehyde => Acetyl-CoA. Acetaldehyde + CoA + NAD+ <=> Acetyl-CoA + NADH + H+ (R00228, EC 1.2.1.10). Catalysed by acetaldehyde/propanal dehydrogenase: AC233_11190.
  2-Hydroxymuconate <=> gamma-Oxalocrotonate (R03966, EC 5.3.2.6). Catalysed by 4-oxalocrotonate tautomerase: AC233_11175, AC233_26740, AC233_28290, AC233_30425.
  gamma-Oxalocrotonate => 2-Hydroxy-2,4-pentadienoate. gamma-Oxalocrotonate <=> 2-Hydroxy-2,4-pentadienoate + CO2 (R02602, EC 4.1.1.77). Catalysed by 2-oxo-3-hexenedioate decarboxylase: AC233_11180.
